One subsystem of KBase model GCF_001275345.1, a genome-scale metabolic model of Kocuria palustris: 19 reactions and 15 genes.
The model file names no subsystems; reactions are grouped by the subsystem or pathway that their identifiers have in BiGG, VMH, KEGG or MetaCyc, so a group may be only a fragment of its pathway.

1. L-arogenate:NADP+ oxidoreductase, EC 1.3.1.78, 1.3.1.79
   NADP + Pretyrosine -> NADPH + CO2 + L-Tyrosine  (cytosol)
   Genes: KPaMU14_RS07630
   KEGG R00733

2. Shikimate:NADP+ 3-oxidoreductase, EC 1.1.1.25, 1.1.1.282
   NADP + Shikimate <-> NADPH + H+ + 3-Dehydroshikimate  (cytosol)
   Genes: KPaMU14_RS05630 or KPaMU14_RS10525
   KEGG R02413

3. L-arogenate:2-oxoglutarate aminotransferase, EC 2.6.1.57, 2.6.1.78
   Oxaloacetate + Pretyrosine <-> L-Aspartate + Prephenate  (cytosol)
   Genes: KPaMU14_RS10940
   KEGG R01731

4. prephenate hydro-lyase (decarboxylating; phenylpyruvate-forming), EC 4.2.1.51, 4.2.1.91
   H+ + Prephenate -> H2O + CO2 + Phenylpyruvate  (cytosol)
   Genes: KPaMU14_RS01470
   KEGG R01373

5. Phosphoenolpyruvate:D-erythrose-4-phosphate C-(1-carboxyvinyl)transferase (phosphate hydrolysing, 2-carboxy-2-oxoethyl-forming), EC 2.5.1.54, 4.1.2.15
   H2O + Phosphoenolpyruvate + D-Erythrose4-phosphate -> Phosphate + DAHP  (cytosol)
   Genes: KPaMU14_RS07290
   KEGG R01826

6. 2-Dehydro-3-deoxy-D-arabino-heptonate 7-phosphate phosphate-lyase (cyclyzing), EC 4.2.3.4
   DAHP -> Phosphate + 5-Dehydroquinate  (cytosol)
   Genes: KPaMU14_RS05645
   KEGG R03083

7. 3-Dehydroquinate hydro-lyase, EC 4.2.1.10
   5-Dehydroquinate -> H2O + 3-Dehydroshikimate  (cytosol)
   Genes: KPaMU14_RS10520
   KEGG R03084

8. L-arogenate:NAD+ oxidoreductase, EC 1.3.1.43, 1.3.1.79
   NAD + Pretyrosine -> NADH + CO2 + L-Tyrosine  (cytosol)
   Genes: KPaMU14_RS07630
   KEGG R00732

9. ATP:shikimate 3-phosphotransferase, EC 2.7.1.71
   ATP + Shikimate -> ADP + H+ + 3-phosphoshikimate  (cytosol)
   KEGG R02412

10. Phosphoenolpyruvate:3-phosphoshikimate 5-O-(1-carboxyvinyl)-transferase, EC 2.5.1.19
   Phosphoenolpyruvate + 3-phosphoshikimate <-> Phosphate + 5-O--1-Carboxyvinyl-3-phosphoshikimate  (cytosol)
   Genes: KPaMU14_RS04010
   KEGG R03460

11. 5-O-(1-Carboxyvinyl)-3-phosphoshikimate phosphate-lyase (chorismate-forming), EC 4.2.3.5
   5-O--1-Carboxyvinyl-3-phosphoshikimate -> Phosphate + Chorismate  (cytosol)
   Genes: KPaMU14_RS05635
   KEGG R01714

12. Chorismate pyruvate-lyase (amino-accepting), EC 4.1.3.27
   L-Glutamine + Chorismate -> Pyruvate + L-Glutamate + H+ + Anthranilate  (cytosol)
   Genes: KPaMU14_RS05945 and KPaMU14_RS01000
   KEGG R00986

13. N-(5-Phospho-D-ribosyl)anthranilate:pyrophosphate phosphoribosyl-transferase, EC 2.4.2.18
   Anthranilate + PRPP -> PPi + H+ + N-5-phosphoribosyl-anthranilate  (cytosol)
   Genes: KPaMU14_RS06765
   KEGG R01073

14. N-(5-Phospho-beta-D-ribosyl)anthranilate ketol-isomerase, EC 5.3.1.24
   N-5-phosphoribosyl-anthranilate -> 1-(2-carboxyphenylamino)-1-deoxyribulose 5-phosphate  (cytosol)
   KEGG R03509

15. 1-(2-Carboxyphenylamino)-1-deoxy-D-ribulose-5-phosphate carboxy-lyase(cyclizing), EC 4.1.1.48
   H+ + 1-(2-carboxyphenylamino)-1-deoxyribulose 5-phosphate -> H2O + CO2 + Indoleglycerol phosphate  (cytosol)
   KEGG R03508

16. (1S,2R)-1-C-(indol-3-yl)glycerol 3-phosphate D-glyceraldehyde-3-phosphate-lyase, EC 4.1.2.8, 4.2.1.20
   Indoleglycerol phosphate <-> Glyceraldehyde3-phosphate + indol  (cytosol)
   Genes: KPaMU14_RS05965 and KPaMU14_RS05960
   KEGG R02340

17. L-serine hydro-lyase (adding indole; L-tryptophan-forming), EC 4.2.1.122, 4.2.1.20
   L-Serine + indol -> H2O + L-Tryptophan  (cytosol)
   Genes: KPaMU14_RS05965 and KPaMU14_RS05960
   KEGG R00674

18. chorismate pyruvate-lyase (amino-accepting; anthranilate-forming), EC 4.1.3.27
   NH3 + Chorismate -> H2O + Pyruvate + H+ + Anthranilate  (cytosol)
   Genes: KPaMU14_RS05945 and KPaMU14_RS01000
   KEGG R00985

19. Chorismate pyruvatemutase, EC 5.4.99.5
   Chorismate -> Prephenate  (cytosol)
   KEGG R01715

Genes: KPaMU14_RS05965, KPaMU14_RS05960, KPaMU14_RS07630, KPaMU14_RS05645, KPaMU14_RS05945, KPaMU14_RS01000, KPaMU14_RS05630, KPaMU14_RS10525, KPaMU14_RS01470, KPaMU14_RS05635, KPaMU14_RS10940, KPaMU14_RS06765, KPaMU14_RS04010, KPaMU14_RS10520, KPaMU14_RS07290

Subsystem: Phenylalanine, tyrosine and tryptophan biosynthesis